Fructose and mannose metabolism in Lactobacillus helveticus
Subsystem of 1587.750 (emmamglass/ProbioticsAndWomensHealth), a genome-scale metabolic model of Lactobacillus helveticus. It holds 12 reactions and 20 genes.
The model file names no subsystems; reactions are grouped by the subsystem or pathway that their identifiers have in BiGG, VMH, KEGG or MetaCyc, so a group may be only a fragment of its pathway.
Identifiers like lhr:R0052_09480 are KEGG genes, often of other species, which seem to stand in for this genome's matching genes.

reaction | equation | compartment | EC | gene rule | PMID
Protein-N(pai)-phosphohistidine:sugar N(pai)-phosphotransferase | beta-D-Mannose + Protein N-pros-phosphohistidine <=> D-mannose-6-phosphate + Protein histidine | cytosol | 2.7.1.69 | lhr:R0052_09480 or lalw:BTM29_03550 or lzh:D1B17_12095 or lhr:R0052_02445 or lhr:R0052_09490 or cnt:JT31_09015 or lhr:R0052_09485 | -
D-mannose-6-phosphate aldose-ketose-isomerase | D-mannose-6-phosphate <=> 6-O-phosphonato-beta-D-fructofuranose | cytosol | 5.3.1.8 | lhr:R0052_08000 | -
ATP:D-fructose 6-phosphotransferase | ATP + D-Fructose <=> ADP + H+ + 6-O-phosphonato-beta-D-fructofuranose | cytosol | 2.7.1.1, 2.7.1.4 | lhr:R0052_00080 | -
Protein-N(pai)-phosphohistidine:sugar N(pai)-phosphotransferase | D-Fructose + Protein N-pros-phosphohistidine <=> D-fructose-1-phosphate + Protein histidine | cytosol | 2.7.1.69 | ssa:SSA_0222 or lhr:R0052_10500 | -
Fructose-1-Phosphate Kinase | ATP + D-fructose-1-phosphate <=> ADP + H+ + D-fructose-1,6-bisphosphate | cytosol | 2.7.1.56 | lhr:R0052_10505 | -
D-Fructose 1-phosphate D-glyceraldehyde-3-phosphate-lyase | D-fructose-1-phosphate <=> D-Glyceraldehyde + Glycerone-phosphate | cytosol | 4.1.2.13 | lhr:R0052_02885 | -
Protein-N(pai)-phosphohistidine:sugar N(pai)-phosphotransferase | D-Mannitol + Protein N-pros-phosphohistidine <=> 1-O-phosphonato-D-mannitol + Protein histidine | cytosol | 2.7.1.69 | dat:HRM2_08670 | -
Protein-N(pai)-phosphohistidine:sugar N(pai)-phosphotransferase | Sorbitol + Protein N-pros-phosphohistidine <=> D-mannitol-1-phosphate + Protein histidine | cytosol | 2.7.1.69 | lhr:R0052_08465 | -
D-Glucitol:NAD+ 2-oxidoreductase | Sorbitol + NAD <=> NADH + H+ + D-Fructose | cytosol | 1.1.1.124, 1.1.1.138, 1.1.1.14 | lzy:LZ3411_2460 or lko:ABN16_04195 | -
beta-D-Fructan fructohydrolase | Levan + H2O <=> D-Fructose | cytosol | 3.2.1.80 | lca:LSEI_0564 | -
Mannose-1-Phosphate Guanylyltransferase | D-Mannose1-phosphate + GTP => PPi + GDP-mannose | cytosol | 2.7.7.13 | ful:C4N20_04100 | -
D-Allose-6-Phosphate Aldose-Ketose-Isomerase | D-Allose 6-phosphate <=> Allulose 6-phosphate | cytosol | 5.3.1.- | pcay:FRD00_24375 | -

Genes: lhr:R0052_09480, lalw:BTM29_03550, lzh:D1B17_12095, lhr:R0052_02445, lhr:R0052_09490, cnt:JT31_09015, lhr:R0052_09485, ssa:SSA_0222, lhr:R0052_10500, lhr:R0052_10505, lzy:LZ3411_2460, lko:ABN16_04195, lhr:R0052_08000, dat:HRM2_08670, ful:C4N20_04100, lhr:R0052_00080, lca:LSEI_0564, pcay:FRD00_24375, lhr:R0052_08465, lhr:R0052_02885